Lactobacillus johnsonii strain 987_LJOH (Tjmoutinho/Lactobacillus): Fructose and mannose metabolism
Organism: Lactobacillus johnsonii
6 reactions and 7 genes.
The model file names no subsystems; reactions are grouped by the subsystem or pathway that their identifiers have in BiGG, VMH, KEGG or MetaCyc, so a group may be only a fragment of its pathway.

1. ATP:6-deoxy-L-galactose 1-phosphotransferase (rxn02262_c), EC 2.7.1.52
   ATP + L-Fucose <=> ADP + H+ + L-Fucose 1-phosphate  (cytosol)
   Genes: 33959_._146_._peg_._477

2. ATP:D-fructose 1-phosphotransferase (rxn00627_c), EC 2.7.1.3
   ATP + D-Fructose <=> ADP + H+ + D-fructose-1-phosphate  (cytosol)
   Genes: 33959_._146_._peg_._860

3. ATP:D-fructose-1-phosphate 6-phosphotransferase (rxn01492_c), EC 2.7.1.56
   ATP + D-fructose-1-phosphate <=> ADP + H+ + D-fructose-1,6-bisphosphate  (cytosol)
   Genes: (33959_._146_._peg_._1687 and 33959_._146_._peg_._477) or 33959_._146_._peg_._941

4. D-Fructose 1-phosphate D-glyceraldehyde-3-phosphate-lyase (rxn01870_c), EC 4.1.2.13
   D-fructose-1-phosphate <=> Glycerone-phosphate + D-Glyceraldehyde  (cytosol)
   Genes: 33959_._146_._peg_._120

5. L-Rhamnulose-1-phosphate lactaldehyde-lyase (rxn01621_c), EC 4.1.2.19
   L-Rhamnulose 1-phosphate <=> Glycerone-phosphate + L-Lactaldehyde  (cytosol)
   Genes: 33959_._146_._peg_._1934

6. ATP:D-glyceraldehyde 3-phosphotransferase (rxn00780_c), EC 2.7.1.28
   ATP + D-Glyceraldehyde <=> ADP + H+ + Glyceraldehyde3-phosphate  (cytosol)
   Genes: 33959_._146_._peg_._210

Genes: 33959_._146_._peg_._210, 33959_._146_._peg_._1687, 33959_._146_._peg_._477, 33959_._146_._peg_._941, 33959_._146_._peg_._860, 33959_._146_._peg_._120, 33959_._146_._peg_._1934